One subsystem of Path2Models BMID000000141948, a genome-scale metabolic model of Methylovorus sp. (strain SIP3-4): 3 reactions and 5 genes.
The model assigns no subsystems; reactions are grouped by the KEGG pathway of their KEGG reaction, so a group may be only a fragment of its pathway. Arrows are two-way because the pipeline did not curate directions.

1. D-alanine:D-alanine ligase (ADP-forming), EC 6.3.2.4
   H(+) + D-alanyl-D-alanine + ADP + phosphate ⇌ 2 D-alanine zwitterion + ATP  (intracellular)
   Genes: Msip34_0463 or MetaCyc_GHXQ_477_MONOMER
   KEGG R01150

2. D-Alanine:2-oxoglutarate aminotransferase, EC 2.6.1.21
   pyruvate + D-glutamate ⇌ D-alanine zwitterion + 2-oxoglutarate  (intracellular)
   Genes: Msip34_2540
   KEGG R01148

3. alanine racemase, EC 5.1.1.1
   D-alanine zwitterion ⇌ L-alanine zwitterion  (intracellular)
   Genes: Msip34_1428 or MetaCyc_GHXQ_1465_MONOMER
   KEGG R00401

Subsystem: D-Alanine metabolism